Wood-Ljungdahl Pathway in Blautia nov ERR1204049
Subsystem of AGORA2 Blautia nov ERR1204049, a genome-scale metabolic model of Blautia nov ERR1204049, version 2.01. It holds 6 reactions.

- Carbon dioxide + Coenzyme A + Reduced ferredoxin + Methylcorrinoid iron sulfur protein => Acetyl-CoA + Corrinoid Iron sulfur protein + Oxidized ferredoxin + Water + proton in the cytosol. CODH/Acetyl-CoA synthase (Wood-Ljundahl) (EC 2.3.1.169), no gene assigned.
- 5-Methyltetrahydrofolate + Corrinoid Iron sulfur protein <=> Methylcorrinoid iron sulfur protein + 5,6,7,8-Tetrahydrofolate in the cytosol. Methyltetrahydrofolate:corrinoid/iron-sulfur protein methyltransferase (MeTr) (EC 2.1.1.258), no gene assigned.
- Carbon dioxide + Reduced ferredoxin <=> Oxidized ferredoxin + Formate + proton in the cytosol. Formate Dehydrogenase(Ferredoxin dependent), no gene assigned.
- Reduced ferredoxin + proton + Nicotinamide adenine dinucleotide phosphate - reduced <=> Oxidized ferredoxin + 2 Hydrogen + Nicotinamide adenine dinucleotide phosphate in the cytosol. Ferredoxin NADPH linked hydrogenase, no gene assigned.
- Reduced ferredoxin + proton + Nicotinamide adenine dinucleotide - reduced <=> Oxidized ferredoxin + 2 Hydrogen + Nicotinamide adenine dinucleotide in the cytosol. Ferredoxin NADH linked hydrogenase, no gene assigned.
- Oxidized ferredoxin + 3 proton + 5,10-Methylenetetrahydrofolate + 2 Nicotinamide adenine dinucleotide - reduced <=> 5-Methyltetrahydrofolate + Reduced ferredoxin + 2 Nicotinamide adenine dinucleotide in the cytosol. 5,10-methylenetetrahydrofolate reductase (Ferredoxin) Electron bifurcating (EC 1.5.7.1), no gene assigned.